A KEGG organism pathway
Organism: Methylomonas sp. EFPC1 (Prokaryotes > Bacteria > other Gammaproteobacteria > Methylomonas)
Genes are placed on KEGG's reference pathway by orthology. The organism may not use every step.
Only part of this genome's gene assignments is listed here.

## Reaction sequence 1 (genes listed for only part of it)
Step 1: Pyruvate => (R)-2-Methylmalate. Reaction R07399.
Step 2: (R)-2-Methylmalate <=> 2-Methylmaleate. (R)-2-Methylmalate <=> 2-Methylmaleate + H2O (R03896, EC 4.2.1.35). Catalysed by 3-isopropylmalate/(R)-2-methylmalate dehydratase large subunit: leuC (JWZ98_18185); 3-isopropylmalate/(R)-2-methylmalate dehydratase small subunit: leuD (JWZ98_18190).
Step 3: 2-Methylmaleate <=> D-erythro-3-Methylmalate. 2-Methylmaleate + H2O <=> D-erythro-3-Methylmalate (R03898, EC 4.2.1.35). Catalysed by 3-isopropylmalate/(R)-2-methylmalate dehydratase large subunit: leuC; 3-isopropylmalate/(R)-2-methylmalate dehydratase small subunit: leuD.
Step 4: D-erythro-3-Methylmalate <=> 2-Oxobutanoate. 2-Oxobutanoate + CO2 + NADH + H+ <=> D-erythro-3-Methylmalate + NAD+ (R00994, EC 1.1.1.85). Catalysed by 3-isopropylmalate dehydrogenase: leuB (JWZ98_09300), leuB (JWZ98_18195).

## Further reactions
- Pyruvate => (S)-2-Acetolactate. (S)-2-Acetolactate + CO2 <=> 2 Pyruvate (R00226, EC 2.2.1.6). Catalysed by acetolactate synthase I/III small subunit: ilvN (JWZ98_05425).
- Itaconate <=> Itaconyl-CoA. ATP + Itaconate + CoA <=> ADP + Orthophosphate + Itaconyl-CoA (R02404, EC 6.2.1.5). Catalysed by succinyl-CoA synthetase alpha subunit: sucD (JWZ98_03735); succinyl-CoA synthetase beta subunit: sucC (JWZ98_03740).

Name of this pathway: C5-Branched dibasic acid metabolism - Methylomonas sp. EFPC1
KEGG pathway meep00660
Class: Metabolism > Carbohydrate metabolism

## Modules complete in this genome
- Isoleucine biosynthesis, pyruvate => 2-oxobutanoate (M00535)
